Pentose and glucuronate interconversions in Streptococcus pneumoniae GA47628
Subsystem of AGORA2 Streptococcus pneumoniae GA47628, a genome-scale metabolic model of Streptococcus pneumoniae GA47628, version 2.01. It holds 6 reactions and 4 genes.

1. L-arabinitol:NADP oxidoreductase, EC 1.1.1.21
   L-arabinitol + NADP+ <=> L-arabinose + H+ + NADPH  (cytosol)
   Genes: CN60_RS09775

2. L-arabinose isomerase, EC 5.3.1.4
   L-arabinose <=> L-Ribulose  (cytosol)

3. 2-dehydro-3-deoxygluconokinase, EC 2.7.1.178, 2.7.1.45
   2-Dehydro-3-deoxy-D-gluconate + ATP => 2-Dehydro-3-deoxy-D-gluconate 6-phosphate + ADP + H+  (cytosol)
   Genes: CN60_RS04790

4. L-ribulose-5-phosphate 3-epimerase, EC 5.1.3.22, 5.-.-.-
   L-Ribulose 5-phosphate <=> L-Xylulose 5-phosphate  (cytosol)
   Genes: 760843.3.1881_38.peg

5. L-ribulose-phosphate 4-epimerase, EC 5.1.3.4
   L-Ribulose 5-phosphate <=> D-xylulose 5-phosphate(2-)  (cytosol)
   Genes: CN60_RS12675

6. xylose isomerase, EC 5.3.1.5
   aldehydo-D-xylose <=> D-xylulose  (cytosol)

Genes: CN60_RS09775, CN60_RS04790, 760843.3.1881_38.peg, CN60_RS12675